Pathway: Metabolic pathways - Micromonospora tulbaghiae (part 8 of 9)
KEGG pathway mtua01100
Organism: Micromonospora tulbaghiae (Prokaryotes > Bacteria > Actinomycetota > Micromonospora)
Genes are placed on KEGG's reference pathway by orthology. The organism may not use every step.

## Further reactions
* alpha,alpha'-Trehalose 6-phosphate <=> alpha,alpha-Trehalose. alpha,alpha'-Trehalose 6-phosphate + H2O <=> alpha,alpha-Trehalose + Orthophosphate (R02778, EC 3.1.3.12). Catalysed by trehalose 6-phosphate phosphatase: otsB (CSH63_20205).
* Cellulose <=> Cellobiose. Cellulose + H2O <=> Cellulose + Cellobiose (R02886, EC 3.2.1.91). Catalysed by cellulose 1,4-beta-cellobiosidase: CSH63_32505.
* Cellobiose <=> D-Glucose. Cellobiose + H2O <=> 2 D-Glucose (R00306, EC 3.2.1.21). Catalysed by beta-glucosidase: CSH63_09395; beta-glucosidase: CSH63_01000, CSH63_03810, CSH63_09625, CSH63_15925, CSH63_28890.
* Cellulose <=> Cellodextrin. Cellulose + H2O <=> Cellulose + Cellodextrin (R11307, EC 3.2.1.4). Catalysed by endoglucanase: CSH63_10190, CSH63_13820, CSH63_15890, CSH63_16515, CSH63_20865, CSH63_22155.
* Cellodextrin <=> Cellobiose. Cellodextrin + (n-2) H2O <=> (n-2) D-Glucose + Cellobiose (R02887, EC 3.2.1.21). Catalysed by beta-glucosidase: CSH63_09395; beta-glucosidase: CSH63_01000, CSH63_03810, CSH63_09625, CSH63_15925, CSH63_28890.
* Cellodextrin <=> Cellobiose (R11308, EC 3.2.1.4, 3.2.1.91). Catalysed by endoglucanase: CSH63_10190, CSH63_13820, CSH63_15890, CSH63_16515, CSH63_20865, CSH63_22155; cellulose 1,4-beta-cellobiosidase: CSH63_32505.
* beta-D-Glucoside <=> D-Glucose. beta-D-Glucoside + H2O <=> D-Glucose + ROH (R03527, EC 3.2.1.21). Catalysed by beta-glucosidase: CSH63_09395; beta-glucosidase: CSH63_01000, CSH63_03810, CSH63_09625, CSH63_15925, CSH63_28890.
* D-Glucuronolactone <=> D-Glucarate. D-Glucuronolactone + NAD+ + 2 H2O <=> D-Glucarate + NADH + H+ (R02957, EC 1.2.1.3). Catalysed by aldehyde dehydrogenase (NAD+): CSH63_05885, CSH63_13345, CSH63_20475.
* 2,5-Dioxopentanoate <=> 2-Oxoglutarate. 2,5-Dioxopentanoate + NAD+ + H2O <=> 2-Oxoglutarate + NADH + H+ (R11768, EC 1.2.1.-). Catalysed by alpha-ketoglutaric semialdehyde dehydrogenase: CSH63_05575.
* L-Gulonate <=> D-Fructuronate. L-Gulonate + NAD+ <=> D-Fructuronate + NADH + H+ (R10848, EC 1.1.1.380). Catalysed by L-gulonate 5-dehydrogenase: CSH63_05710.
* L-Arabinose <=> L-Ribulose (R01761, EC 5.3.1.4). Catalysed by L-arabinose isomerase: CSH63_06770.
* O-Succinyl-L-homoserine <=> 2-Oxobutanoate. O-Succinyl-L-homoserine + H2O <=> 2-Oxobutanoate + Succinate + Ammonia (R00999, EC 2.5.1.48). Catalysed by cystathionine gamma-synthase: CSH63_19855.
* O-Succinyl-L-homoserine <=> L-Homocysteine. O-Succinyl-L-homoserine + Hydrogen sulfide <=> L-Homocysteine + Succinate (R01288, EC 2.5.1.48). Catalysed by cystathionine gamma-synthase: CSH63_19855.
* Adenosyl cobyrinate hexaamide <=> Adenosyl cobinamide. Adenosyl cobyrinate hexaamide + (R)-1-Aminopropan-2-ol <=> Adenosyl cobinamide + H2O (R05226, EC 3.5.1.90). Catalysed by adenosylcobinamide hydrolase: CSH63_27810.
* Indole-3-acetaldehyde <=> Indole-3-acetate. Indole-3-acetaldehyde + NAD+ + H2O <=> Indole-3-acetate + NADH + H+ (R02678, EC 1.2.1.3). Catalysed by aldehyde dehydrogenase (NAD+): CSH63_05885, CSH63_13345, CSH63_20475.
* (Indol-3-yl)acetamide <=> Indole-3-acetate. (Indol-3-yl)acetamide + H2O <=> Indole-3-acetate + Ammonia (R03096, EC 3.5.1.4). Catalysed by amidase: CSH63_19850, CSH63_33425.
* Phenylacetyl-CoA <=> Phenylacetic acid. Phenylacetyl-CoA + H2O <=> Phenylacetic acid + CoA (R09840, EC 3.1.2.-). Catalysed by acyl-CoA thioesterase: paaD (CSH63_07495).
* L-Formylkynurenine <=> Formylanthranilate. L-Formylkynurenine + H2O <=> Formylanthranilate + L-Alanine (R03936, EC 3.7.1.3). Catalysed by kynureninase: kynU.
* Anthranilate <=> L-Kynurenine. L-Kynurenine + H2O <=> Anthranilate + L-Alanine (R00987, EC 3.7.1.3). Catalysed by kynureninase: kynU.
* 3-Hydroxyanthranilate <=> Cinnavalininate. 2 3-Hydroxyanthranilate + 4 Oxygen <=> Cinnavalininate + 2 Superoxide + 2 Hydrogen peroxide + 2 H+ (R02670, EC 1.11.1.21, 1.11.1.6). Catalysed by catalase: CSH63_14625; catalase-peroxidase: katG.
* Nicotinate D-ribonucleotide <=> Nicotinate. Nicotinate D-ribonucleotide + Diphosphate + ADP + Orthophosphate <=> Nicotinate + 5-Phospho-alpha-D-ribose 1-diphosphate + ATP + H2O + H+ (R01724, EC 6.3.4.21). Catalysed by nicotinate phosphoribosyltransferase: CSH63_18775.
* Nicotinate <=> Nicotinamide. Nicotinamide + H2O <=> Nicotinate + Ammonia (R01268, EC 3.5.1.19). Catalysed by nicotinamidase/pyrazinamidase: CSH63_18780.
* Nicotinate D-ribonucleotide <=> Deamino-NAD+. Deamino-NAD+ + H2O <=> AMP + Nicotinate D-ribonucleotide (R03004, EC 3.6.1.22). Catalysed by NAD+ diphosphatase: CSH63_20055, CSH63_27100, CSH63_30930.
* Nicotinate D-ribonucleotide <=> Nicotinate D-ribonucleoside. Nicotinate D-ribonucleotide + H2O <=> Nicotinate D-ribonucleoside + Orthophosphate (R03346, EC 3.1.3.5). Catalysed by 5'-nucleotidase: CSH63_27625; 5'-nucleotidase: CSH63_03445; 5'/3'-nucleotidase: CSH63_14740.
* Nicotinate D-ribonucleoside <=> Nicotinate. Nicotinate D-ribonucleoside + Orthophosphate <=> Nicotinate + alpha-D-Ribose 1-phosphate + H+ (R02295, EC 2.4.2.1). Catalysed by purine-nucleoside phosphorylase: deoD.
* NAD+ <=> NADP+. ATP + NAD+ <=> ADP + NADP+ (R00104, EC 2.7.1.23). Catalysed by NAD+ kinase: CSH63_12700, CSH63_14210.
* NAD+ <=> NADP+. NADPH + NAD+ <=> NADP+ + NADH (R00112, EC 1.6.1.1). Catalysed by NAD(P) transhydrogenase: CSH63_09645.
* NAD+ <=> Nicotinamide. NAD+ + Histone N6-acetyl-L-lysine + H2O <=> Nicotinamide + Histone-L-lysine + O-Acetyl-ADP-ribose + H+ (R10633, EC 2.3.1.286). Catalysed by NAD-dependent protein deacetylase/lipoamidase: CSH63_08420.
* NAD+ <=> Nicotinamide. NAD+ + Protein N6-acetyl-L-lysine + H2O <=> Nicotinamide + Protein lysine + O-Acetyl-ADP-ribose + H+ (R10634, EC 2.3.1.286). Catalysed by NAD-dependent protein deacetylase/lipoamidase: CSH63_08420.
* dGDP <=> dGTP. dGTP + Pyruvate <=> dGDP + Phosphoenolpyruvate (R01858, EC 2.7.1.40). Catalysed by pyruvate kinase: pyk.
* dGDP <=> dGMP. ATP + dGMP <=> ADP + dGDP (R02090, EC 2.7.4.8). Catalysed by guanylate kinase: CSH63_13050.
* dCDP <=> dCMP. ATP + dCMP <=> ADP + dCDP (R01665, EC 2.7.4.25). Catalysed by CMP/dCMP kinase: CSH63_12605, CSH63_13025.
* Links Enzyme N6-(lipoyl)lysine + 4-Methyl-2-oxopentanoate and [Dihydrolipoyllysine-residue (2-methylpropanoyl)transferase] S-(3-methylbutanoyl)dihydrolipoyllysine. 4-Methyl-2-oxopentanoate + Enzyme N6-(lipoyl)lysine <=> [Dihydrolipoyllysine-residue (2-methylpropanoyl)transferase] S-(3-methylbutanoyl)dihydrolipoyllysine + CO2 (R01702, EC 1.2.4.4). Catalysed by 2-oxoisovalerate dehydrogenase E1 component subunit alpha: pdhA, CSH63_32440; 2-oxoisovalerate dehydrogenase E1 component subunit beta: CSH63_07815, CSH63_25275, CSH63_32435; 2-oxoisovalerate dehydrogenase E1 component: CSH63_01030.
* 1,4-beta-D-Mannan <=> D-Mannose. 1,4-beta-D-Mannan + (n-1) H2O <=> n D-Mannose (R01332, EC 3.2.1.78). Catalysed by mannan endo-1,4-beta-mannosidase: CSH63_15660.
* L-Alanine <=> Pyruvate. L-Alanine + NAD+ + H2O <=> Pyruvate + Ammonia + NADH + H+ (R00396, EC 1.4.1.1). Catalysed by alanine dehydrogenase: ald (CSH63_12635).
* L-Alanine <=> D-Alanine (R00401, EC 5.1.1.1). Catalysed by alanine racemase: CSH63_30220.
* Formate <=> CO2. Formate + NAD+ <=> H+ + CO2 + NADH (R00519, EC 1.17.1.9). Catalysed by formate dehydrogenase major subunit: CSH63_08885, CSH63_08890; formate dehydrogenase iron-sulfur subunit: CSH63_08895.
* Formate <=> Oxalate. Oxalate <=> Formate + CO2 (R00522, EC 4.1.1.2). Catalysed by oxalate decarboxylase: CSH63_31550.
* L-Citrulline <=> L-Arginine. L-Arginine + H2O <=> L-Citrulline + Ammonia (R00552, EC 3.5.3.6). Catalysed by arginine deiminase: CSH63_26540.
* 4-Guanidinobutanamide <=> 4-Guanidinobutanoate. 4-Guanidinobutanamide + H2O <=> 4-Guanidinobutanoate + Ammonia (R03180, EC 3.5.1.4). Catalysed by amidase: CSH63_19850, CSH63_33425.
* D-Arginine <=> 5-Guanidino-2-oxopentanoate. D-Arginine + H2O + Oxygen <=> 5-Guanidino-2-oxopentanoate + Ammonia + Hydrogen peroxide (R02923, EC 1.4.3.3). Catalysed by D-amino-acid oxidase: CSH63_14755.
* Indole <=> L-Tryptophan. L-Serine + Indole <=> L-Tryptophan + H2O (R00674, EC 4.2.1.20). Catalysed by tryptophan synthase alpha chain: CSH63_02565; tryptophan synthase beta chain: trpB; tryptophan synthase beta chain: CSH63_12165.
* Pyridoxal phosphate <=> Pyridoxamine phosphate. Pyridoxamine phosphate + H2O + Oxygen <=> Pyridoxal phosphate + Ammonia + Hydrogen peroxide (R00277, EC 1.4.3.5). Catalysed by pyridoxamine 5'-phosphate oxidase: pdxH.
* Pyridoxamine phosphate <=> Pyridoxamine. ATP + Pyridoxamine <=> ADP + Pyridoxamine phosphate (R02493, EC 2.7.1.35). Catalysed by pyridoxine kinase: CSH63_09165.
* D-Gluconic acid <=> D-Glucono-1,5-lactone. D-Glucono-1,5-lactone + H2O <=> D-Gluconic acid (R01519, EC 3.1.1.17). Catalysed by gluconolactonase: CSH63_15420.
* D-Gluconic acid <=> 6-Phospho-D-gluconate. ATP + D-Gluconic acid <=> ADP + 6-Phospho-D-gluconate (R01737, EC 2.7.1.12). Catalysed by gluconokinase: CSH63_03795, CSH63_19185.
* O-Phospho-L-serine <=> L-Cysteine. O-Phospho-L-serine + Hydrogen sulfide <=> L-Cysteine + Orthophosphate (R07274, EC 2.5.1.47). Catalysed by cysteine synthase: CSH63_23500.
* Androstenedione <=> Androsta-1,4-diene-3,17-dione. Androstenedione + Acceptor <=> Androsta-1,4-diene-3,17-dione + Reduced acceptor (R09884, EC 1.3.99.4). Catalysed by 3-oxosteroid 1-dehydrogenase: CSH63_14255.
* 3-Hydroxy-9,10-secoandrosta-1,3,5(10)-triene-9,17-dione <=> 3,4-Dihydroxy-9,10-secoandrosta-1,3,5(10)-triene-9,17-dione. 3-Hydroxy-9,10-secoandrosta-1,3,5(10)-triene-9,17-dione + Reduced FMN + Oxygen <=> 3,4-Dihydroxy-9,10-secoandrosta-1,3,5(10)-triene-9,17-dione + FMN + H2O (R09819, EC 1.14.14.12). Catalysed by 3-hydroxy-9,10-secoandrosta-1,3,5(10)-triene-9,17-dione monooxygenase reductase component: CSH63_26600.
* Thymine <=> Thymidine. Thymidine + Orthophosphate <=> Thymine + 2-Deoxy-D-ribose 1-phosphate (R01570, EC 2.4.2.4). Catalysed by thymidine phosphorylase: CSH63_20600.
* Thymidine <=> dTMP. ATP + Thymidine <=> ADP + dTMP (R01567, EC 2.7.1.21). Catalysed by thymidine kinase: CSH63_09245.
* dTTP <=> dTMP. dTTP + H2O <=> dTMP + Diphosphate (R11323, EC 3.6.1.-). Catalysed by nucleoside triphosphate pyrophosphatase: CSH63_20315.
* Thymidine <=> dTMP. dTMP + H2O <=> Thymidine + Orthophosphate (R01569, EC 3.1.3.5). Catalysed by 5'-nucleotidase: CSH63_27625; 5'-nucleotidase: CSH63_03445; 5'/3'-nucleotidase: CSH63_14740.
* 7,8-Diaminononanoate <=> 8-Amino-7-(carboxyamino)nonanoate. 7,8-Diaminononanoate + CO2 <=> 8-Amino-7-(carboxyamino)nonanoate (R12933, EC 6.3.3.3). Catalysed by dethiobiotin synthetase: CSH63_15855.
* 3-Hydroxypimeloyl-CoA <=> 3-Oxopimeloyl-CoA. 3-Hydroxypimeloyl-CoA + NAD+ <=> 3-Oxopimeloyl-CoA + NADH + H+ (R05305, EC 1.1.1.35). Catalysed by 3-hydroxyacyl-CoA dehydrogenase / enoyl-CoA hydratase / 3-hydroxybutyryl-CoA epimerase: CSH63_14070.
* 3-Oxopimeloyl-CoA <=> Glutaryl-CoA. 3-Oxopimeloyl-CoA + CoA <=> Glutaryl-CoA + Acetyl-CoA (R05586, EC 2.3.1.16). Catalysed by acetyl-CoA acyltransferase: CSH63_16170, CSH63_26800.
* Biotin <=> Biotinyl-5'-AMP. ATP + Biotin <=> Diphosphate + Biotinyl-5'-AMP (R01074, EC 6.3.4.15). Catalysed by BirA family transcriptional regulator, biotin operon repressor / biotin---[acetyl-CoA-carboxylase] ligase: CSH63_20245.
* Biotinyl-5'-AMP <=> Holo-[carboxylase]. Biotinyl-5'-AMP + Apo-[carboxylase] <=> AMP + Holo-[carboxylase] (R05145, EC 6.3.4.15). Catalysed by BirA family transcriptional regulator, biotin operon repressor / biotin---[acetyl-CoA-carboxylase] ligase: CSH63_20245.
* Urea <=> HCO3-. Urea + 2 H2O <=> HCO3- + 2 Ammonia (R13420, EC 3.5.1.5). Catalysed by urease subunit alpha: CSH63_02055; urease subunit beta: CSH63_02050; urease subunit gamma: CSH63_02045.
* HCO3- <=> CO2. HCO3- + H+ <=> CO2 + H2O (R10092, EC 4.2.1.1). Catalysed by carbonic anhydrase: CSH63_00925, CSH63_22400.
* ADP-glucose <=> alpha-Maltose 1-phosphate. ADP-glucose + D-Glucose 1-phosphate <=> ADP + alpha-Maltose 1-phosphate (R11530, EC 2.4.1.342). Catalysed by alpha-maltose-1-phosphate synthase: CSH63_14225.
* alpha-Maltose 1-phosphate <=> Amylose. alpha-Maltose 1-phosphate + Amylose(n) <=> Orthophosphate + Amylose(n+2) (R09994, EC 2.4.99.16). Catalysed by starch synthase (maltosyl-transferring): CSH63_14265.
* Starch <=> Dextrin. Starch <=> Dextrin + Maltose (R02112, EC 3.2.1.1). Catalysed by alpha-amylase: CSH63_00820, CSH63_06655; maltose alpha-D-glucosyltransferase / alpha-amylase: CSH63_31475.
* Maltodextrin <=> Maltose. Maltodextrin + H2O <=> Maltose (R11262, EC 3.2.1.1). Catalysed by alpha-amylase: CSH63_00820, CSH63_06655; maltose alpha-D-glucosyltransferase / alpha-amylase: CSH63_31475.
* Maltose <=> D-Glucose. Maltose + H2O <=> 2 D-Glucose (R00028, EC 3.2.1.20). Catalysed by alpha-glucosidase: CSH63_10120, CSH63_20635, CSH63_20660, CSH63_32610.
* Maltose <=> alpha,alpha-Trehalose (R01557, EC 5.4.99.16). Catalysed by maltose alpha-D-glucosyltransferase / alpha-amylase: CSH63_31475.
* 4a-Hydroxytetrahydrobiopterin <=> Dihydrobiopterin. 4a-Hydroxytetrahydrobiopterin <=> Dihydrobiopterin + H2O (R04734, EC 4.2.1.96). Catalysed by 4a-hydroxytetrahydrobiopterin dehydratase: CSH63_11585, CSH63_16605, CSH63_30720.
* Naringenin <=> Naringenin 7-O-beta-D-glucoside. Naringenin 7-O-beta-D-glucoside + H2O <=> Naringenin + beta-D-Glucose (R13081, EC 3.2.1.21). Catalysed by beta-glucosidase: CSH63_09395; beta-glucosidase: CSH63_01000, CSH63_03810, CSH63_09625, CSH63_15925, CSH63_28890.
* L-2,4-Diaminobutanoate <=> 1,3-Diaminopropane. L-2,4-Diaminobutanoate <=> 1,3-Diaminopropane + CO2 (R07650, EC 4.1.1.86). Catalysed by L-2,4-diaminobutyrate decarboxylase: CSH63_12075.
* (S)-4-Hydroxymandelonitrile <=> Dhurrin. Dhurrin + H2O <=> (S)-4-Hydroxymandelonitrile + beta-D-Glucose (R10035, EC 3.2.1.21). Catalysed by beta-glucosidase: CSH63_09395; beta-glucosidase: CSH63_01000, CSH63_03810, CSH63_09625, CSH63_15925, CSH63_28890.
* Sphinganine 1-phosphate <=> Ethanolamine phosphate. Sphinganine 1-phosphate <=> Ethanolamine phosphate + Hexadecanal (R02464, EC 4.1.2.27). Catalysed by sphinganine-1-phosphate aldolase: CSH63_29580.
* Galactosylceramide <=> GM4. Galactosylceramide + N-Acetylneuraminate <=> GM4 + H2O (R04018, EC 3.2.1.18). Catalysed by sialidase-1: CSH63_11815.
* Reduced FMN <=> FMN. Reduced FMN + NADP+ <=> FMN + NADPH + H+ (R05706, EC 1.5.1.38). Catalysed by FMN reductase: CSH63_12840.
* Reduced FMN <=> Prenylated FMNH2. Dimethylallyl phosphate + Reduced FMN <=> Prenylated FMNH2 + Orthophosphate (R11225, EC 2.5.1.129). Catalysed by flavin prenyltransferase: CSH63_23520.
* L-Ribulose 5-phosphate <=> L-Ribulose. ATP + L-Ribulose <=> ADP + L-Ribulose 5-phosphate (R02439, EC 2.7.1.16). Catalysed by L-ribulokinase: araB.
* S-(Hydroxymethyl)glutathione <=> S-Formylglutathione. S-(Hydroxymethyl)glutathione + NAD+ <=> S-Formylglutathione + NADH + H+ (R06983, EC 1.1.1.284). Catalysed by S-(hydroxymethyl)glutathione dehydrogenase / alcohol dehydrogenase: CSH63_13340, CSH63_14830.
* Molybdoenzyme molybdenum cofactor <=> Guanylyl molybdenum cofactor. Molybdoenzyme molybdenum cofactor + GTP <=> Guanylyl molybdenum cofactor + Diphosphate (R11581, EC 2.7.7.77). Catalysed by molybdenum cofactor guanylyltransferase: CSH63_26445.
* Sarcosine <=> Betaine. 2 S-Adenosyl-L-methionine + Sarcosine <=> 2 S-Adenosyl-L-homocysteine + Betaine (R10061, EC 2.1.1.157). Catalysed by sarcosine/dimethylglycine N-methyltransferase: CSH63_11670.
* 5-Oxoproline <=> L-Glutamate. ATP + 5-Oxoproline + 2 H2O <=> ADP + Orthophosphate + L-Glutamate (R00251, EC 3.5.2.9). Catalysed by 5-oxoprolinase (ATP-hydrolysing) subunit A: CSH63_25295.
* Propanoate <=> Propanoyl-CoA. ATP + Propanoate + CoA <=> AMP + Diphosphate + Propanoyl-CoA (R00925, EC 6.2.1.1, 6.2.1.17). Catalysed by acetyl-CoA synthetase: acs; propionyl-CoA synthetase: prpE (CSH63_33490).
* Propanoate <=> Propanoyl phosphate. ATP + Propanoate <=> ADP + Propanoyl phosphate (R01353, EC 2.7.2.1). Catalysed by acetate kinase: CSH63_31265.
* D-Tagatose 6-phosphate <=> D-Tagatose 1,6-bisphosphate. D-Tagatose 6-phosphate + ATP <=> D-Tagatose 1,6-bisphosphate + ADP (R03236, EC 2.7.1.11). Catalysed by ATP-dependent phosphofructokinase / diphosphate-dependent phosphofructokinase: CSH63_02025.
* myo-Inositol 4-phosphate <=> myo-Inositol. myo-Inositol 4-phosphate + H2O <=> myo-Inositol + Orthophosphate (R01186, EC 3.1.3.25). Catalysed by myo-inositol-1(or 4)-monophosphatase: CSH63_08165, CSH63_12005, CSH63_16315.
* Glycerone <=> Glycerone phosphate. Phosphoenolpyruvate + Glycerone <=> Pyruvate + Glycerone phosphate (R01012, EC 2.7.1.121). Catalysed by phosphoenolpyruvate---glycerone phosphotransferase subunit DhaK: CSH63_21765; phosphoenolpyruvate---glycerone phosphotransferase subunit DhaL: dhaL (CSH63_21770).
* 4-Aminobutyraldehyde <=> 4-Aminobutanoate. 4-Aminobutyraldehyde + NADP+ + H2O <=> 4-Aminobutanoate + NADPH + H+ (R01986, EC 1.2.1.3). Catalysed by aldehyde dehydrogenase (NAD+): CSH63_05885, CSH63_13345, CSH63_20475.
* 4-Aminobutyraldehyde <=> 4-Aminobutanoate. 4-Aminobutyraldehyde + NAD+ + H2O <=> 4-Aminobutanoate + NADH + H+ (R02549, EC 1.2.1.3). Catalysed by aldehyde dehydrogenase (NAD+): CSH63_05885, CSH63_13345, CSH63_20475.
* Putrescine <=> N-Acetylputrescine. Acetyl-CoA + Putrescine <=> CoA + N-Acetylputrescine (R01154, EC 2.3.1.57). Catalysed by diamine N-acetyltransferase: CSH63_16820.
* 3,4-Dihydroxymandelaldehyde <=> 3,4-Dihydroxyphenylethyleneglycol. 3,4-Dihydroxyphenylethyleneglycol + NAD+ <=> 3,4-Dihydroxymandelaldehyde + NADH + H+ (R04880, EC 1.1.1.1). Catalysed by S-(hydroxymethyl)glutathione dehydrogenase / alcohol dehydrogenase: CSH63_13340, CSH63_14830; alcohol dehydrogenase, propanol-preferring: CSH63_08825, CSH63_12805.
* Creatinine <=> Creatine. Creatinine + H2O <=> Creatine (R01884, EC 3.5.2.10). Catalysed by creatinine amidohydrolase: CSH63_23880.
* N-Methylhydantoin <=> N-Carbamoylsarcosine. ATP + N-Methylhydantoin + 2 H2O <=> ADP + Orthophosphate + N-Carbamoylsarcosine (R03187, EC 3.5.2.14). Catalysed by N-methylhydantoinase A: CSH63_04495; N-methylhydantoinase B: CSH63_04500, CSH63_15040, CSH63_15045.
* L-Glutamate 5-semialdehyde <=> L-Glutamate. L-Glutamate 5-semialdehyde + NAD+ + H2O <=> L-Glutamate + NADH + H+ (R00245, EC 1.2.1.88). Catalysed by 1-pyrroline-5-carboxylate dehydrogenase: pruA.
* 3'-Phosphoadenylyl sulfate <=> Adenylyl sulfate. 3'-Phosphoadenylyl sulfate + H2O <=> Adenylyl sulfate + Orthophosphate (R00508, EC 3.1.3.7). Catalysed by 3'(2'), 5'-bisphosphate nucleotidase: CSH63_20720, CSH63_26765; bifunctional oligoribonuclease and PAP phosphatase NrnA: CSH63_16885.
* Parapyruvate <=> Pyruvate. Parapyruvate <=> 2 Pyruvate (R00008, EC 4.1.3.17). Catalysed by 4-hydroxy-4-methyl-2-oxoglutarate aldolase: CSH63_08505.
* D-Galactose <=> D-Tagatose (R13545, EC 5.3.1.4). Catalysed by L-arabinose isomerase: CSH63_06770.
* Arabinan <=> L-Arabinose. Arabinan + H2O <=> Arabinan + L-Arabinose (R01762, EC 3.2.1.55). Catalysed by alpha-L-arabinofuranosidase: CSH63_29205; arabinoxylan arabinofuranohydrolase: CSH63_15120.
* Raffinose <=> Sucrose. Raffinose + H2O <=> D-Galactose + Sucrose (R01103, EC 3.2.1.22). Catalysed by alpha-galactosidase: CSH63_06735, CSH63_15655.
* Melibiose <=> D-Glucose. Melibiose + H2O <=> D-Galactose + D-Glucose (R01101, EC 3.2.1.22). Catalysed by alpha-galactosidase: CSH63_06735, CSH63_15655.
* D-Gal alpha 1->6D-Gal alpha 1->6D-Glucose <=> D-Galactose. D-Gal alpha 1->6D-Gal alpha 1->6D-Glucose + H2O <=> D-Galactose + Melibiose (R05549, EC 3.2.1.22). Catalysed by alpha-galactosidase: CSH63_06735, CSH63_15655.
* Raffinose <=> Stachyose. Stachyose + H2O <=> Raffinose + D-Galactose (R03634, EC 3.2.1.22). Catalysed by alpha-galactosidase: CSH63_06735, CSH63_15655.
* sn-Glycerol 3-phosphate <=> Glycerol. sn-Glycerol 3-phosphate + H2O <=> Glycerol + Orthophosphate (R00841, EC 3.1.3.21). Catalysed by glycerol-1-phosphatase: CSH63_12725.
* sn-Glycerol 3-phosphate <=> Glycerone phosphate. sn-Glycerol 3-phosphate + NAD+ <=> Glycerone phosphate + NADH + H+ (R00842, EC 1.1.1.94). Catalysed by glycerol-3-phosphate dehydrogenase (NAD(P)+): CSH63_17535.
* sn-Glycerol 3-phosphate <=> Glycerone phosphate. sn-Glycerol 3-phosphate + NADP+ <=> Glycerone phosphate + NADPH + H+ (R00844, EC 1.1.1.94). Catalysed by glycerol-3-phosphate dehydrogenase (NAD(P)+): CSH63_17535.
* sn-Glycerol 3-phosphate <=> Glycerol. ATP + Glycerol <=> ADP + sn-Glycerol 3-phosphate (R00847, EC 2.7.1.30). Catalysed by glycerol kinase: glpK (CSH63_31055).
* sn-Glycerol 3-phosphate <=> Glycerone phosphate. sn-Glycerol 3-phosphate + FAD <=> Glycerone phosphate + FADH2 (R00848, EC 1.1.5.3). Catalysed by glycerol-3-phosphate dehydrogenase: CSH63_28605.
* 1,2-Diacyl-sn-glycerol <=> Phosphatidate. ATP + 1,2-Diacyl-sn-glycerol <=> ADP + Phosphatidate (R02240, EC 2.7.1.107). Catalysed by diacylglycerol kinase (ATP): CSH63_08300, CSH63_08480, CSH63_10265.
* N-Acetyl-D-glucosamine 6-phosphate <=> D-Glucosamine 6-phosphate. N-Acetyl-D-glucosamine 6-phosphate + H2O <=> D-Glucosamine 6-phosphate + Acetate (R02059, EC 3.5.1.25). Catalysed by N-acetylglucosamine-6-phosphate deacetylase: nagA (CSH63_28430).
* N-Acetyl-D-glucosamine 6-phosphate <=> N-Acetyl-D-mannosamine 6-phosphate (R02087, EC 5.1.3.9). Catalysed by N-acylglucosamine-6-phosphate 2-epimerase: CSH63_03630, CSH63_11760.
* N-Acetyl-D-glucosamine 6-phosphate <=> N-Acetylmuramic acid 6-phosphate. (R)-Lactate + N-Acetyl-D-glucosamine 6-phosphate <=> N-Acetylmuramic acid 6-phosphate + H2O (R08555, EC 4.2.1.126). Catalysed by N-acetylmuramic acid 6-phosphate etherase: murQ (CSH63_32675).
* cis-4-Hydroxy-D-proline <=> 1-Pyrroline-4-hydroxy-2-carboxylate. cis-4-Hydroxy-D-proline + Oxygen <=> 1-Pyrroline-4-hydroxy-2-carboxylate + Hydrogen peroxide (R04221, EC 1.4.3.3). Catalysed by D-amino-acid oxidase: CSH63_14755.
* Lactosylceramide <=> Globotriaosylceramide. H2O + Globotriaosylceramide <=> D-Galactose + Lactosylceramide (R05961, EC 3.2.1.22). Catalysed by alpha-galactosidase: CSH63_06735, CSH63_15655.
* Globotriaosylceramide <=> Globoside. H2O + Globoside <=> N-Acetyl-D-galactosamine + Globotriaosylceramide (R05963, EC 3.2.1.52). Catalysed by hexosaminidase: CSH63_00465.
* GM3 <=> GM2. GM2 + H2O <=> GM3 + N-Acetyl-D-galactosamine (R06004, EC 3.2.1.52). Catalysed by hexosaminidase: CSH63_00465.
* Pectate <=> 4-(4-Deoxy-alpha-D-gluc-4-enuronosyl)-D-galacturonate. Pectate <=> 4-(4-Deoxy-alpha-D-gluc-4-enuronosyl)-D-galacturonate + Pectate (R02361, EC 4.2.2.2). Catalysed by pectate lyase: CSH63_07310, CSH63_10090.
* CDP-diacylglycerol <=> Phosphatidylglycerophosphate. CDP-diacylglycerol + sn-Glycerol 3-phosphate <=> CMP + Phosphatidylglycerophosphate (R01801, EC 2.7.8.5). Catalysed by CDP-diacylglycerol---glycerol-3-phosphate 3-phosphatidyltransferase: pgsA (CSH63_16730).
* CDP-diacylglycerol + Phosphatidylglycerol <=> Cardiolipin. Phosphatidylglycerol + CDP-diacylglycerol <=> Cardiolipin + CMP (R02030, EC 2.7.8.41). Catalysed by cardiolipin synthase (CMP-forming): CSH63_08970.
* D-Glucose 6-phosphate <=> D-Glucose. ATP + D-Glucose <=> ADP + D-Glucose 6-phosphate (R00299, EC 2.7.1.2). Catalysed by glucokinase: CSH63_01965, CSH63_03635, CSH63_11765, CSH63_17520, CSH63_28435.
* D-Glucose 6-phosphate <=> D-Fructose 6-phosphate (R00771, EC 5.3.1.9). Catalysed by glucose-6-phosphate isomerase: CSH63_03010, CSH63_07095; glucose/mannose-6-phosphate isomerase: CSH63_19525.
* D-Glucose 6-phosphate <=> 1D-myo-Inositol 3-phosphate (R07324, EC 5.5.1.4). Catalysed by myo-inositol-1-phosphate synthase: CSH63_00585, CSH63_11960, CSH63_26260.
* D-Ornithine <=> 5-Amino-2-oxopentanoic acid. D-Ornithine + H2O + Oxygen <=> 5-Amino-2-oxopentanoic acid + Ammonia + Hydrogen peroxide (R02457, EC 1.4.3.3). Catalysed by D-amino-acid oxidase: CSH63_14755.
* Lactosylceramide sulfate <=> Gangliotriaosylceramide-II3 sulfate. Gangliotriaosylceramide-II3 sulfate + H2O <=> Lactosylceramide sulfate + N-Acetyl-D-galactosamine (R12963, EC 3.2.1.52). Catalysed by hexosaminidase: CSH63_00465.
* Glutathione <=> Cys-Gly. Glutathione + H2O <=> Cys-Gly + L-Glutamate (R00494, EC 3.4.19.13). Catalysed by gamma-glutamyltranspeptidase / glutathione hydrolase: CSH63_09650.
* Cys-Gly <=> Glycine + L-Cysteine. Cys-Gly + H2O <=> L-Cysteine + Glycine (R00899, EC 3.4.11.1, 3.4.11.2). Catalysed by leucyl aminopeptidase: CSH63_01695, CSH63_21175; aminopeptidase N: pepN (CSH63_00125), pepN (CSH63_33440).
* Glutathione <=> (5-L-Glutamyl)-L-amino acid. Glutathione + L-Amino acid <=> Cys-Gly + (5-L-Glutamyl)-L-amino acid (R01262, EC 2.3.2.2). Catalysed by gamma-glutamyltranspeptidase / glutathione hydrolase: CSH63_09650.
* R-S-Glutathione <=> R-S-Cysteinylglycine. R-S-Glutathione + H2O <=> R-S-Cysteinylglycine + L-Glutamate (R03916, EC 2.3.2.2). Catalysed by gamma-glutamyltranspeptidase / glutathione hydrolase: CSH63_09650.
* R-S-Cysteinylglycine <=> S-Substituted L-cysteine. R-S-Cysteinylglycine + H2O <=> S-Substituted L-cysteine + Glycine (R04951, EC 3.4.11.1, 3.4.11.2). Catalysed by leucyl aminopeptidase: CSH63_01695, CSH63_21175; aminopeptidase N: pepN.
* Glutathione disulfide <=> Glutathione. Hydrogen peroxide + 2 Glutathione <=> Glutathione disulfide + 2 H2O (R00274, EC 1.11.1.9). Catalysed by glutathione peroxidase: CSH63_02105.
* Peptide <=> L-Proline. Peptide + H2O <=> L-Proline + Peptide (R00135, EC 3.4.11.5). Catalysed by proline iminopeptidase: CSH63_07270, pip (CSH63_09055), pip (CSH63_14610).
* 4-Carboxy-4-hydroxy-2-oxoadipate <=> Oxaloacetate. 4-Carboxy-4-hydroxy-2-oxoadipate <=> Oxaloacetate + Pyruvate (R00350, EC 4.1.3.17). Catalysed by 4-hydroxy-4-methyl-2-oxoglutarate aldolase: CSH63_08505.
* 4-Hydroxy-2-oxoglutarate <=> Glyoxylate. 4-Hydroxy-2-oxoglutarate <=> Pyruvate + Glyoxylate (R00470, EC 4.1.3.42). Catalysed by 2-dehydro-3-deoxyphosphogluconate aldolase / (4S)-4-hydroxy-2-oxoglutarate aldolase: CSH63_07375, CSH63_21735.
* L-Asparagine <=> L-Aspartate. L-Asparagine + H2O <=> L-Aspartate + Ammonia (R00485, EC 3.5.1.1). Catalysed by L-asparaginase: CSH63_23900.
* Formamide <=> Ammonia. Formamide + H2O <=> Formate + Ammonia (R00524, EC 3.5.1.49). Catalysed by formamidase: CSH63_15220.
* L-Asparagine <=> L-Aspartate. ATP + L-Aspartate + L-Glutamine + H2O <=> AMP + Diphosphate + L-Asparagine + L-Glutamate (R00578, EC 6.3.5.4). Catalysed by asparagine synthase (glutamine-hydrolysing): asnB (CSH63_03350), CSH63_07935, CSH63_11695, CSH63_19880.
* ITP <=> IMP. ITP + H2O <=> IMP + Diphosphate (R00720, EC 3.6.1.66). Catalysed by XTP/dITP diphosphohydrolase: rdgB.
* ITP <=> IDP. ATP + IDP <=> ADP + ITP (R00722, EC 2.7.4.6). Catalysed by nucleoside-diphosphate kinase: CSH63_04015, CSH63_33685.
* Ethanol <=> Acetaldehyde. Ethanol + NADP+ <=> Acetaldehyde + NADPH + H+ (R00746, EC 1.1.1.2). Catalysed by alcohol dehydrogenase (NADP+): CSH63_28185.
* Ethanol <=> Acetaldehyde. Ethanol + NAD+ <=> Acetaldehyde + NADH + H+ (R00754, EC 1.1.1.1). Catalysed by S-(hydroxymethyl)glutathione dehydrogenase / alcohol dehydrogenase: CSH63_13340, CSH63_14830; alcohol dehydrogenase, propanol-preferring: CSH63_08825, CSH63_12805.
* Dolichyl phosphate D-mannose <=> GDP-mannose + Dolichyl phosphate. GDP-mannose + Dolichyl phosphate <=> GDP + Dolichyl phosphate D-mannose (R01009, EC 2.4.1.83). Catalysed by dolichol-phosphate mannosyltransferase: CSH63_09460, CSH63_13675.
* D-Ribose <=> D-Ribose 5-phosphate. ATP + D-Ribose <=> ADP + D-Ribose 5-phosphate (R01051, EC 2.7.1.15). Catalysed by ribokinase: CSH63_18305.
* Histamine <=> L-Histidine. L-Histidine <=> Histamine + CO2 (R01167, EC 4.1.1.22). Catalysed by histidine decarboxylase: CSH63_04380.
* Butanal <=> Butanoyl-CoA. Butanal + CoA + NAD+ <=> Butanoyl-CoA + NADH + H+ (R01172, EC 1.2.1.10). Catalysed by acetaldehyde dehydrogenase: CSH63_33395.
* 1,4-beta-D-Xylan <=> D-Xylose. D-Xylose + 1,4-beta-D-Xylan <=> 1,4-beta-D-Xylan + H2O (R01433, EC 3.2.1.37). Catalysed by xylan 1,4-beta-xylosidase: CSH63_06020, CSH63_12455.
* D-Xylose <=> D-Xylulose (R01432, EC 5.3.1.5). Catalysed by xylose isomerase: CSH63_32595.
* D-Xylose <=> Xylitol. Xylitol + Oxygen <=> D-Xylose + Hydrogen peroxide (R07152, EC 1.1.3.41). Catalysed by alditol oxidase: CSH63_00775.
